# Cardiolipin Biosynthesis CL(10:0/11:0/15:0/25:0) (SMP0176003, PW177695)

Organism: Homo sapiens
Category: Metabolic

## Reactions among these elements
1. Dihydroxyacetone phosphate + NADH => Glycerol 3-phosphate + NAD; catalyst: Glycerol-3-phosphate dehydrogenase [NAD(+)], cytoplasmic (GPD1)
2. Decanoyl-CoA + Glycerol 3-phosphate => Coenzyme A + LysoPA(10:0/0:0); catalyst: Glycerol-3-phosphate acyltransferase (GPAM), glycerol-3-phosphate acyltransferase

## Proteins
Glycerol-3-phosphate dehydrogenase [NAD(+)], cytoplasmic (GPD1, P21695); 1-Acyl-sn-glycerol-3-phosphate acyltransferase epsilon (AGPAT5, Q9NUQ2); Phosphatidate cytidylyltransferase 2 (CDS2, O95674); CDP-diacylglycerol--glycerol-3-phosphate 3-phosphatidyltransferase, mitochondrial (PGS1, Q32NB8); Phosphatidylglycerophosphatase and protein-tyrosine phosphatase 1 (PTPMT1, Q8WUK0); Cardiolipin synthase (CRLS1, Q9UJA2); Glycerol-3-phosphate acyltransferase

## Genes in the diagram
GPAM

## Metabolites
CDP-DG(15:0/25:0); Coenzyme A; Cytidine monophosphate; Cytidine triphosphate; Decanoyl-CoA; Dihydroxyacetone phosphate; Glycerol 3-phosphate; Hydrogen Ion; LysoPA(10:0/0:0); NAD; NADH; PG(16:0/16:0); Phosphate; Pyrophosphate; Undecanoyl-CoA; Water

## Summary
Cardiolipin (CL) is an important component of the inner mitochondrial membrane where it constitutes about 20% of the total lipid composition. It is essential for the optimal function of numerous enzymes that are involved in mitochondrial energy metabolism (Wikipedia). Cardiolipin biosynthesis occurs mainly in the mitochondria, but there also exists an alternative synthesis route for CDP-diacylglycerol that takes place in the endoplasmic reticulum. This second route may supplement this pathway. All membrane-localized enzymes are coloured dark green in the image. First, dihydroxyacetone phosphate (or glycerone phosphate) from glycolysis is used by the cytosolic enzyme glycerol-3-phosphate dehydrogenase [NAD(+)] to synthesize sn-glycerol 3-phosphate. Second, the mitochondrial outer membrane enzyme glycerol-3-phosphate acyltransferase esterifies an acyl-group to the sn-1 position of sn-glycerol 3-phosphate to form 1-acyl-sn-glycerol 3-phosphate (lysophosphatidic acid or LPA). Third, the enzyme 1-acyl-sn-glycerol-3-phosphate acyltransferase converts LPA into phosphatidic acid (PA or 1,2-diacyl-sn-glycerol 3-phosphate) by esterifying an acyl-group to the sn-2 position of the glycerol backbone. PA is then transferred to the inner mitochondrial membrane to continue cardiolipin synthesis. Fourth, magnesium-dependent phosphatidate cytidylyltransferase catalyzes the conversion of PA into CDP-diacylglycerol. Fifth, CDP-diacylglycerol--glycerol-3-phosphate 3-phosphatidyltransferase synthesizes phosphatidylglycerophosphate (PGP). Sixth, phosphatidylglycerophosphatase and protein-tyrosine phosphatase dephosphorylates PGP to form phosphatidylglycerol (PG). Last, cardiolipin synthase catalyzes the synthesis of cardiolipin by transferring a phosphatidyl group from a second CDP-diacylglycerol to PG. It requires a divalent metal cation cofactor.

## References
PMID 16678169, PMID 21173190, PMID 22409430, PMID 18238778, PMID 16460752, PMID 24549054, PMID 7772607, PMID 14702039, PMID 17974005